A KEGG organism pathway
Organism: Athene noctua (little owl) (Eukaryotes > Animals > Birds > Strigiformes)
Derived from the reference map by orthology, which does not show that the pathway is active here.
Only part of this genome's gene assignments is listed here. (part 6 of 9)

[Further reactions]
2-Methylpropanoyl-CoA <=> [Dihydrolipoyllysine-residue (2-methylpropanoyl)transferase] S-(2-methylpropanoyl)dihydrolipoyllysine. 2-Methylpropanoyl-CoA + Enzyme N6-(dihydrolipoyl)lysine <=> CoA + [Dihydrolipoyllysine-residue (2-methylpropanoyl)transferase] S-(2-methylpropanoyl)dihydrolipoyllysine (R02662, EC 2.3.1.168). Catalysed by 2-oxoisovalerate dehydrogenase E2 component (dihydrolipoyl transacylase): DBT.
(9Z,12Z,15Z)-Octadecatrienoic acid <=> Phosphatidylcholine. Phosphatidylcholine + H2O <=> 1-Acyl-sn-glycero-3-phosphocholine + (9Z,12Z,15Z)-Octadecatrienoic acid (R07859, EC 3.1.1.4). Catalysed by secretory phospholipase A2: PLA2G12A (141960274), PLA2G10 (141966722), PLA2G1B (141967529), PLA2G3 (141967602), PLA2G12B (141969070), 141969246, 141969361, 141969402, 141971013; phospholipase B1, membrane-associated: PLB1 (141956428); calcium-independent phospholipase A2: PLA2G6 (141959083).
Phosphatidylcholine <=> Phosphatidate. Phosphatidylcholine + H2O <=> Phosphatidate + Choline (R01310, EC 3.1.4.4). Catalysed by phospholipase D1/2: PLD1 (141962938); phospholipase D3/4: PLD4 (141961949), PLD3 (141974058).
Phosphatidylcholine <=> Phosphatidylserine. Phosphatidylcholine + L-Serine <=> Phosphatidylserine + Choline (R07377). Catalysed by phosphatidylserine synthase 1: PTDSS1 (141957341).
3-Fumarylpyruvate <=> Fumarate + Pyruvate. 3-Fumarylpyruvate + H2O <=> Fumarate + Pyruvate (R01085, EC 3.7.1.5). Catalysed by acylpyruvate hydrolase: FAHD1 (141966337).
Gentisate aldehyde <=> 2,5-Dihydroxybenzoate. 2,5-Dihydroxybenzoate + Hydrogen peroxide <=> Gentisate aldehyde + Oxygen + H2O (R02657, EC 1.2.3.1). Catalysed by aldehyde oxidase: AOX1.
L-Phenylalanine <=> Phenethylamine. L-Phenylalanine <=> Phenethylamine + CO2 (R00699, EC 4.1.1.28). Catalysed by aromatic-L-amino-acid/L-tryptophan decarboxylase: DDC.
L-Tyrosine + 3,4-Dihydroxy-L-phenylalanine <=> Dopaquinone. 3,4-Dihydroxy-L-phenylalanine + L-Tyrosine + Oxygen <=> Dopaquinone + 3,4-Dihydroxy-L-phenylalanine + H2O (R02078, EC 1.14.18.1). Catalysed by tyrosinase: TYR.
4-Coumaryl alcohol <=> p-Hydroxyphenyl lignin (R04007, EC 1.11.1.7). Catalysed by peroxiredoxin 6: PRDX6 (141961014).
Coniferyl alcohol <=> Guaiacyl lignin (R02596, EC 1.11.1.7). Catalysed by peroxiredoxin 6: PRDX6.
Sinapyl alcohol <=> Syringyl lignin (R03919, EC 1.11.1.7). Catalysed by peroxiredoxin 6: PRDX6.
cis-Aconitate <=> Itaconate. cis-Aconitate <=> Itaconate + CO2 (R02243, EC 4.1.1.6). Catalysed by aconitate decarboxylase: 141964715, ACOD1 (141972981).
3-Phospho-D-glyceroyl phosphate <=> 2,3-Bisphospho-D-glycerate (R01662, EC 5.4.2.4). Catalysed by bisphosphoglycerate/phosphoglycerate mutase: BPGM.
2,3-Bisphospho-D-glycerate <=> 3-Phospho-D-glycerate. 2,3-Bisphospho-D-glycerate + Protein histidine <=> 3-Phospho-D-glycerate + Protein N(tau)-phospho-L-histidine (R01516, EC 5.4.2.11). Catalysed by bisphosphoglycerate/phosphoglycerate mutase: BPGM.
2,3-Bisphospho-D-glycerate <=> 2-Phospho-D-glycerate. 2,3-Bisphospho-D-glycerate + H2O <=> 2-Phospho-D-glycerate + Orthophosphate (R09532, EC 3.1.3.80). Catalysed by multiple inositol-polyphosphate phosphatase / 2,3-bisphosphoglycerate 3-phosphatase: MINPP1 (141968939).
D-Ribulose 5-phosphate <=> D-Ribulose. ATP + D-Ribulose <=> ADP + D-Ribulose 5-phosphate (R01526, EC 2.7.1.47). Catalysed by D-ribulokinase: FGGY (141960528).
GTP <=> GMP. GTP + H2O <=> GMP + Diphosphate (R00426, EC 3.6.1.9). Catalysed by ectonucleotide pyrophosphatase/phosphodiesterase family member 1/3: ENPP1, ENPP3.
GMP <=> GDP. GDP + H2O <=> GMP + Orthophosphate (R00328, EC 3.6.1.5, 3.6.1.6). Catalysed by apyrase: ENTPD3, ENTPD1, 141968564, 141968565; ectonucleoside triphosphate diphosphohydrolase 5/6: ENTPD6 (141958118), ENTPD5 (141962184); soluble calcium-activated nucleotidase 1: CANT1 (141967811); ectonucleoside triphosphate diphosphohydrolase 4: ENTPD4 (141971353).
GDP <=> GTP. GTP + H2O <=> GDP + Orthophosphate (R00335, EC 3.6.1.5). Catalysed by apyrase: ENTPD3, ENTPD1, 141968564, 141968565.
GDP <=> GTP. GTP + Pyruvate <=> GDP + Phosphoenolpyruvate (R00430, EC 2.7.1.40). Catalysed by pyruvate kinase: PKM.
GTP <=> 3',5'-Cyclic GMP. GTP <=> 3',5'-Cyclic GMP + Diphosphate (R00434, EC 4.6.1.1, 4.6.1.2). Catalysed by adenylate cyclase 1: ADCY1 (141957787); adenylate cyclase 2: ADCY2 (141957642); adenylate cyclase 3: ADCY3 (141955859); adenylate cyclase 5: ADCY5 (141962821); adenylate cyclase 6: ADCY6 (141971980); adenylate cyclase 7: ADCY7 (141963802); adenylate cyclase 8: ADCY8 (141957261); adenylate cyclase 9: ADCY9 (141966641); guanylate cyclase soluble subunit alpha: GUCY1A1 (141960346), GUCY1A2 (141965105); guanylate cyclase soluble subunit beta: GUCY1B1 (141960347), 141963052; heat-stable enterotoxin receptor: GUCY2C (141958564); atrial natriuretic peptide receptor 1: NPR1 (141971492).
3',5'-Cyclic GMP <=> GMP. 3',5'-Cyclic GMP + H2O <=> GMP (R01234, EC 3.1.4.17, 3.1.4.35). Catalysed by dual 3',5'-cyclic-AMP and -GMP phosphodiesterase 11: PDE11A (141962625); calcium/calmodulin-dependent 3',5'-cyclic nucleotide phosphodiesterase: PDE1C (141958216), PDE1A (141962664), PDE1B (141971845); rod cGMP-specific 3',5'-cyclic phosphodiesterase subunit beta: PDE6B (141973170); cone cGMP-specific 3',5'-cyclic phosphodiesterase subunit alpha': PDE6C (141961004); retinal rod rhodopsin-sensitive cGMP 3',5'-cyclic phosphodiesterase subunit gamma: PDE6G (141967786); retinal cone rhodopsin-sensitive cGMP 3',5'-cyclic phosphodiesterase subunit gamma: PDE6H (141959156); high affinity cGMP-specific 3',5'-cyclic phosphodiesterase 9: PDE9A (141959873); cGMP-specific 3',5'-cyclic phosphodiesterase: PDE5A (141960187); cGMP-dependent 3',5'-cyclic phosphodiesterase: PDE2A (141974005); cAMP and cAMP-inhibited cGMP 3',5'-cyclic phosphodiesterase 10: PDE10A (141969280); cGMP-inhibited 3',5'-cyclic phosphodiesterase A: PDE3A (141959010).
Guanine <=> GMP. GMP + Diphosphate <=> Guanine + 5-Phospho-alpha-D-ribose 1-diphosphate (R01229, EC 2.4.2.8). Catalysed by hypoxanthine phosphoribosyltransferase: 141963745, HPRT1 (141964434).
Xanthine <=> Xanthosine 5'-phosphate. Xanthosine 5'-phosphate + Diphosphate <=> Xanthine + 5-Phospho-alpha-D-ribose 1-diphosphate (R02142, EC 2.4.2.8). Catalysed by hypoxanthine phosphoribosyltransferase: 141963745, HPRT1.
Xanthosine 5'-phosphate <=> Xanthosine. Xanthosine 5'-phosphate + H2O <=> Xanthosine + Orthophosphate (R02719, EC 3.1.3.5). Catalysed by 5'-nucleotidase: NT5C1B, NT5C2, 141965854, NT5M, NT5C, NT5C1A, 141971208; 5'-nucleotidase: NT5E.
1,7-Dimethylxanthine <=> 1,7-Dimethyluric acid. 1,7-Dimethylxanthine + Oxygen + H2O <=> 1,7-Dimethyluric acid + Hydrogen peroxide (R07977, EC 1.17.3.2). Catalysed by xanthine dehydrogenase/oxidase: XDH.
dGTP <=> dGMP. dGTP + H2O <=> dGMP + Diphosphate (R01855, EC 3.6.1.-). Catalysed by XTP/dITP diphosphohydrolase: ITPA (141961388).
Deoxyguanosine <=> dGMP. ATP + Deoxyguanosine <=> ADP + dGMP (R01967, EC 2.7.1.113). Catalysed by deoxycitidine/deoxyadenosine/deoxyguanosine kinase: DCK (141960230), 141965186.
Deoxyguanosine <=> dGMP. dGMP + H2O <=> Deoxyguanosine + Orthophosphate (R01968, EC 3.1.3.5, 3.1.3.89). Catalysed by 5'-nucleotidase: NT5C1B, NT5C2, 141965854, NT5M, NT5C, NT5C1A, 141971208; 5'-deoxynucleotidase: HDDC2 (141956150); 5'-nucleotidase: NT5E.
Tetrahydrofolate <=> 10-Formyltetrahydrofolate. 10-Formyltetrahydrofolate + NADP+ + H2O <=> Tetrahydrofolate + CO2 + NADPH + H+ (R00941, EC 1.5.1.6). Catalysed by formyltetrahydrofolate dehydrogenase: ALDH1L2 (141958913).
5,10-Methylenetetrahydrofolate <=> 5-Methyltetrahydrofolate. 5-Methyltetrahydrofolate + NADP+ <=> 5,10-Methylenetetrahydrofolate + NADPH + H+ (R01224, EC 1.5.1.53). Catalysed by methylenetetrahydrofolate reductase (NADPH): MTHFR (141969107).
Folinic acid <=> 5,10-Methenyltetrahydrofolate. ATP + Folinic acid + H+ <=> ADP + Orthophosphate + 5,10-Methenyltetrahydrofolate (R02301, EC 6.3.3.2). Catalysed by 5-formyltetrahydrofolate cyclo-ligase: MTHFS (141965431).
Tetrahydrofolate <=> 10-Formyltetrahydrofolate. L-Methionyl-tRNA + 10-Formyltetrahydrofolate <=> Tetrahydrofolate + N-Formylmethionyl-tRNA (R03940, EC 2.1.2.9). Catalysed by methionyl-tRNA formyltransferase: MTFMT (141965688).
Tetrahydrofolate <=> 5,10-Methenyltetrahydrofolate. 5'-Phosphoribosylglycinamide + 5,10-Methenyltetrahydrofolate + H2O <=> 5'-Phosphoribosyl-N-formylglycinamide + Tetrahydrofolate (R04326, EC 2.1.2.2). Catalysed by phosphoribosylamine--glycine ligase / phosphoribosylglycinamide formyltransferase / phosphoribosylformylglycinamidine cyclo-ligase: GART, 141971577.
Methanethiol <=> Hydrogen sulfide. Methanethiol + Oxygen + H2O <=> Hydrogen sulfide + Formaldehyde + Hydrogen peroxide (R01851, EC 1.8.3.4). Catalysed by methanethiol oxidase: 141971499.
Thiosulfate <=> Sulfite. Thiosulfate + Cyanide ion <=> Sulfite + Thiocyanate (R01931, EC 2.8.1.1). Catalysed by thiosulfate/3-mercaptopyruvate sulfurtransferase: MPST, TST.
ADP <=> AMP. ADP + H2O <=> AMP + Orthophosphate (R00122, EC 3.6.1.5). Catalysed by apyrase: ENTPD3, ENTPD1, 141968564, 141968565.
AMP <=> Adenosine. ATP + Adenosine <=> ADP + AMP (R00185, EC 2.7.1.20). Catalysed by adenosine kinase: ADK (141960918).
AMP <=> Adenine. AMP + Diphosphate <=> Adenine + 5-Phospho-alpha-D-ribose 1-diphosphate (R00190, EC 2.4.2.7). Catalysed by adenine phosphoribosyltransferase: APRT (141963576).
P1,P4-Bis(5'-adenosyl)tetraphosphate <=> ATP. P1,P4-Bis(5'-adenosyl)tetraphosphate + H2O <=> ATP + AMP (R00184, EC 3.6.1.17). Catalysed by bis(5'-nucleosidyl)-tetraphosphatase: NUDT2 (141973339).
ATP <=> AMP. ATP + H2O <=> AMP + Diphosphate (R00087, EC 3.6.1.9). Catalysed by ectonucleotide pyrophosphatase/phosphodiesterase family member 1/3: ENPP1, ENPP3.
ATP <=> 3',5'-Cyclic AMP. ATP <=> 3',5'-Cyclic AMP + Diphosphate (R00089, EC 4.6.1.1). Catalysed by adenylate cyclase 1: ADCY1; adenylate cyclase 2: ADCY2; adenylate cyclase 3: ADCY3; adenylate cyclase 5: ADCY5; adenylate cyclase 6: ADCY6; adenylate cyclase 7: ADCY7; adenylate cyclase 8: ADCY8; adenylate cyclase 9: ADCY9.
3',5'-Cyclic AMP <=> AMP. 3',5'-Cyclic AMP + H2O <=> AMP (R00191, EC 3.1.4.17, 3.1.4.53). Catalysed by cAMP-specific phosphodiesterase 4: PDE4B (141960505), PDE4C (141970957), PDE4A (141972087), PDE4D (141973597); dual 3',5'-cyclic-AMP and -GMP phosphodiesterase 11: PDE11A; calcium/calmodulin-dependent 3',5'-cyclic nucleotide phosphodiesterase: PDE1C, PDE1A, PDE1B; cGMP-dependent 3',5'-cyclic phosphodiesterase: PDE2A; high affinity cAMP-specific 3',5'-cyclic phosphodiesterase 7: PDE7B (141956182), PDE7A (141957426); high affinity cAMP-specific and IBMX-insensitive 3',5'-cyclic phosphodiesterase 8: PDE8A (141965322), PDE8B (141973838); cAMP and cAMP-inhibited cGMP 3',5'-cyclic phosphodiesterase 10: PDE10A; cGMP-inhibited 3',5'-cyclic phosphodiesterase A: PDE3A.
dATP <=> dADP. dATP + Pyruvate <=> dADP + Phosphoenolpyruvate (R01138, EC 2.7.1.40). Catalysed by pyruvate kinase: PKM.
dADP <=> dAMP. ATP + dAMP <=> ADP + dADP (R01547, EC 2.7.4.3). Catalysed by adenylate kinase: AK6.
dAMP <=> Deoxyadenosine. dAMP + H2O <=> Deoxyadenosine + Orthophosphate (R02088, EC 3.1.3.5, 3.1.3.89). Catalysed by 5'-nucleotidase: NT5C1B, NT5C2, 141965854, NT5M, NT5C, NT5C1A, 141971208; 5'-deoxynucleotidase: HDDC2; 5'-nucleotidase: NT5E.
Deoxyadenosine <=> Deoxyinosine. Deoxyadenosine + H2O <=> Deoxyinosine + Ammonia (R02556, EC 3.5.4.4). Catalysed by adenosine deaminase: ADA.
dAMP <=> Deoxyadenosine. ATP + Deoxyadenosine <=> ADP + dAMP (R02089, EC 2.7.1.76). Catalysed by deoxycitidine/deoxyadenosine/deoxyguanosine kinase: DCK, 141965186.
Sulfite <=> Sulfate. Sulfite + Oxygen + H2O <=> Sulfate + Hydrogen peroxide (R00533, EC 1.8.3.1). Catalysed by sulfite oxidase: SUOX (141972018).
Hydrogen sulfide <=> S-Sulfanylglutathione. Hydrogen sulfide + Glutathione + Quinone <=> S-Sulfanylglutathione + Hydroquinone (R11929, EC 1.8.5.8). Catalysed by eukaryotic sulfide quinone oxidoreductase: SQOR (141965422).
1-(5'-Phosphoribosyl)-5-amino-4-imidazolecarboxamide <=> 5-Amino-4-imidazolecarboxyamide. 1-(5'-Phosphoribosyl)-5-amino-4-imidazolecarboxamide + Diphosphate <=> 5-Amino-4-imidazolecarboxyamide + 5-Phospho-alpha-D-ribose 1-diphosphate (R04378, EC 2.4.2.7). Catalysed by adenine phosphoribosyltransferase: APRT.
IMP <=> Hypoxanthine. IMP + Diphosphate <=> Hypoxanthine + 5-Phospho-alpha-D-ribose 1-diphosphate (R01132, EC 2.4.2.8). Catalysed by hypoxanthine phosphoribosyltransferase: 141963745, HPRT1.
IMP <=> GMP. IMP + Ammonia + NADP+ <=> GMP + NADPH + H+ (R01134, EC 1.7.1.7). Catalysed by GMP reductase: GMPR (141957743).
3-Methyl-2-oxobutanoic acid <=> [Dihydrolipoyllysine-residue (2-methylpropanoyl)transferase] S-(2-methylpropanoyl)dihydrolipoyllysine. 3-Methyl-2-oxobutanoic acid + Enzyme N6-(lipoyl)lysine <=> [Dihydrolipoyllysine-residue (2-methylpropanoyl)transferase] S-(2-methylpropanoyl)dihydrolipoyllysine + CO2 (R01701, EC 1.2.4.4). Catalysed by 2-oxoisovalerate dehydrogenase E1 component subunit alpha: BCKDHA.
2-Oxobutanoate <=> 2-(alpha-Hydroxypropyl)thiamine diphosphate. 2-Oxobutanoate + Thiamin diphosphate <=> 2-(alpha-Hydroxypropyl)thiamine diphosphate + CO2 (R10996, EC 1.2.4.4). Catalysed by 2-oxoisovalerate dehydrogenase E1 component subunit alpha: BCKDHA.
2-(alpha-Hydroxypropyl)thiamine diphosphate <=> Enzyme N6-(S-propyldihydrolipoyl)lysine. 2-(alpha-Hydroxypropyl)thiamine diphosphate + Enzyme N6-(lipoyl)lysine <=> Enzyme N6-(S-propyldihydrolipoyl)lysine + Thiamin diphosphate (R10997, EC 1.2.4.4). Catalysed by 2-oxoisovalerate dehydrogenase E1 component subunit alpha: BCKDHA.
(S)-3-Methyl-2-oxopentanoic acid <=> [Dihydrolipoyllysine-residue (2-methylpropanoyl)transferase] S-(2-methylbutanoyl)dihydrolipoyllysine. (S)-3-Methyl-2-oxopentanoic acid + Enzyme N6-(lipoyl)lysine <=> [Dihydrolipoyllysine-residue (2-methylpropanoyl)transferase] S-(2-methylbutanoyl)dihydrolipoyllysine + CO2 (R04225, EC 1.2.4.4). Catalysed by 2-oxoisovalerate dehydrogenase E1 component subunit alpha: BCKDHA.
(S)-2-Methylbutanoyl-CoA <=> [Dihydrolipoyllysine-residue (2-methylpropanoyl)transferase] S-(2-methylbutanoyl)dihydrolipoyllysine. (S)-2-Methylbutanoyl-CoA + Enzyme N6-(dihydrolipoyl)lysine <=> CoA + [Dihydrolipoyllysine-residue (2-methylpropanoyl)transferase] S-(2-methylbutanoyl)dihydrolipoyllysine (R03174, EC 2.3.1.168). Catalysed by 2-oxoisovalerate dehydrogenase E2 component (dihydrolipoyl transacylase): DBT.
D-Fructose 1-phosphate <=> Glycerone phosphate. D-Fructose 1-phosphate <=> Glycerone phosphate + D-Glyceraldehyde (R02568, EC 4.1.2.13). Catalysed by fructose-bisphosphate aldolase, class I: ALDOC, ALDOA, ALDOB.
alpha-D-Glucose <=> beta-D-Glucose (R01602, EC 5.1.3.3). Catalysed by aldose 1-epimerase: GALM.
beta-D-Glucose <=> beta-D-Glucose 6-phosphate. ATP + beta-D-Glucose <=> ADP + beta-D-Glucose 6-phosphate (R01600, EC 2.7.1.2). Catalysed by glucokinase: GCK.
beta-D-Glucose <=> beta-D-Glucose 6-phosphate. beta-D-Glucose + ADP <=> beta-D-Glucose 6-phosphate + AMP (R09086, EC 2.7.1.147). Catalysed by ADP-dependent glucokinase: ADPGK.
alpha-D-Glucose 6-phosphate <=> alpha-D-Glucose. alpha-D-Glucose 6-phosphate + H2O <=> alpha-D-Glucose + Orthophosphate (R01788, EC 3.1.3.9). Catalysed by glucose-6-phosphatase: G6PC2 (141962582), G6PC1 (141970285).
(Man)1 (Ser/Thr)1 <=> (GlcNAc)1 (Man)1 (Ser/Thr)1. UDP-N-acetyl-D-glucosamine + G13027 <=> UDP + G13026 (R07619, EC 2.4.1.-). Catalysed by beta-1,2-N-acetylglucosaminyltransferase: POMGNT1 (141960590).
(GlcNAc)1 (Man)1 (Ser/Thr)1 <=> (GlcNAc)2 (Man)1 (Ser/Thr)1. UDP-N-acetyl-D-glucosamine + G13026 <=> UDP + G13028 (R07621, EC 2.4.1.-). Catalysed by mannosyl alpha-1,6-glycoprotein beta-1,6-N-acetyl-glucosaminyltransferase, isozyme B: MGAT5B.
CTP <=> CMP. CTP + H2O <=> CMP + Diphosphate (R00515, EC 3.6.1.9, 3.6.1.-). Catalysed by ectonucleotide pyrophosphatase/phosphodiesterase family member 1/3: ENPP1, ENPP3; putative bifunctional nucleoside triphosphate pyrophosphatase / methyltransferase: ASMTL (141961186).
CMP <=> Cytidine. CMP + H2O <=> Cytidine + Orthophosphate (R00511, EC 3.1.3.5). Catalysed by 5'-nucleotidase: NT5C1B, NT5C2, 141965854, NT5M, NT5C, NT5C1A, 141971208; 5'-nucleotidase: NT5E.
Cytidine <=> Uridine. Cytidine + H2O <=> Uridine + Ammonia (R01878, EC 3.5.4.5). Catalysed by cytidine deaminase: CDA (141969299).
Uracil <=> Pseudouridine 5'-phosphate. Uracil + D-Ribose 5-phosphate <=> Pseudouridine 5'-phosphate + H2O (R01055, EC 4.2.1.70). Catalysed by pseudouridylate synthase / pseudouridine kinase: 141958475.
CMP <=> Cytidine. ATP + Cytidine <=> ADP + CMP (R00513, EC 2.7.1.48). Catalysed by uridine kinase: 141955278, UCKL1 (141967118), UCK1 (141968563).
CMP <=> Cytidine. UTP + Cytidine <=> UDP + CMP (R00516). Catalysed by uridine kinase: 141955278, UCKL1, UCK1.
CMP <=> Cytidine. GTP + Cytidine <=> GDP + CMP (R00517, EC 2.7.1.48). Catalysed by uridine kinase: 141955278, UCKL1, UCK1.
CMP <=> Cytidine. dATP + Cytidine <=> dADP + CMP (R01548). Catalysed by uridine kinase: 141955278, UCKL1, UCK1.
CMP <=> Cytidine. dGTP + Cytidine <=> dGDP + CMP (R02091). Catalysed by uridine kinase: 141955278, UCKL1, UCK1.
CMP <=> Cytidine. dCTP + Cytidine <=> dCDP + CMP (R02371). Catalysed by uridine kinase: 141955278, UCKL1, UCK1.
CMP <=> Cytidine. dUTP + Cytidine <=> dUDP + CMP (R02372). Catalysed by uridine kinase: 141955278, UCKL1, UCK1.
CTP <=> CDP. CTP + H2O <=> CDP + Orthophosphate (R00569, EC 3.6.1.5). Catalysed by apyrase: ENTPD3, ENTPD1, 141968564, 141968565.
CDP <=> CMP. ATP + CMP <=> ADP + CDP (R00512, EC 2.7.4.14). Catalysed by UMP-CMP kinase: CMPK1.
CDP <=> CMP. CDP + H2O <=> CMP + Orthophosphate (R00514, EC 3.6.1.5). Catalysed by apyrase: ENTPD3, ENTPD1, 141968564, 141968565.
UTP <=> UDP. UTP + H2O <=> UDP + Orthophosphate (R00159, EC 3.6.1.5). Catalysed by apyrase: ENTPD3, ENTPD1, 141968564, 141968565.
dUDP <=> dUMP. ATP + dUMP <=> ADP + dUDP (R02098, EC 2.7.4.9). Catalysed by dTMP kinase: DTYMK.
L-Lysine + Biotin <=> Biocytin. Biocytin + H2O <=> Biotin + L-Lysine (R01077, EC 3.5.1.12). Catalysed by biotinidase: BTD (141958038).
D-Proline <=> 1-Pyrroline-2-carboxylate. D-Proline + Oxygen <=> 1-Pyrroline-2-carboxylate + Hydrogen peroxide (R02894, EC 1.4.3.3). Catalysed by D-amino-acid oxidase: DAO.
Cadaverine <=> 5-Aminopentanal. Cadaverine + H2O + Oxygen <=> 5-Aminopentanal + Ammonia + Hydrogen peroxide (R06740, EC 1.4.3.21). Catalysed by primary-amine oxidase: AOC2 (141970299), AOC3 (141970395).
(S)-2,3,4,5-Tetrahydropyridine-2-carboxylate <=> L-Pipecolate. L-Pipecolate + Oxygen <=> (S)-2,3,4,5-Tetrahydropyridine-2-carboxylate + Hydrogen peroxide (R02204, EC 1.5.3.7). Catalysed by sarcosine oxidase / L-pipecolate oxidase: PIPOX.
L-Serine <=> D-Serine (R00589, EC 5.1.1.18). Catalysed by serine racemase: SRR (141968505).
D-Serine <=> Pyruvate. D-Serine <=> Pyruvate + Ammonia (R00221, EC 4.3.1.18). Catalysed by D-serine ammonia-lyase: 141957195.
L-Serine <=> 5,10-Methylenetetrahydromethanopterin. L-Serine + 5,6,7,8-Tetrahydromethanopterin <=> 5,10-Methylenetetrahydromethanopterin + Glycine + H2O (R09099, EC 2.1.2.1). Catalysed by glycine hydroxymethyltransferase: SHMT1, SHMT2.
Uroporphyrinogen I <=> Coproporphyrinogen I. Uroporphyrinogen I <=> Coproporphyrinogen I + 4 CO2 (R04972, EC 4.1.1.37). Catalysed by uroporphyrinogen decarboxylase: UROD.
Heme <=> Biliverdin. Heme + 3 [Reduced NADPH---hemoprotein reductase] + 3 Oxygen <=> Biliverdin + CO + Fe2+ + 3 [Oxidized NADPH---hemoprotein reductase] + 3 H2O (R00311, EC 1.14.14.18). Catalysed by heme oxygenase 1: HMOX1 (141958510).
Heme <=> Heme O. Heme + H2O + trans,trans-Farnesyl diphosphate <=> Heme O + Diphosphate (R07411, EC 2.5.1.141). Catalysed by heme o synthase: COX10 (141967706).
L-Proline <=> Hydroxyproline. L-Proline + 2-Oxoglutarate + Oxygen <=> Hydroxyproline + Succinate + CO2 (R01252, EC 1.14.11.2). Catalysed by prolyl 4-hydroxylase: P4HA2 (141965049), P4HA1 (141969069).
Hydroxyproline <=> L-1-Pyrroline-3-hydroxy-5-carboxylate. Hydroxyproline + NAD+ <=> L-1-Pyrroline-3-hydroxy-5-carboxylate + NADH + H+ (R03291, EC 1.5.1.2). Catalysed by pyrroline-5-carboxylate reductase: PYCR1.
Hydroxyproline <=> L-1-Pyrroline-3-hydroxy-5-carboxylate. Hydroxyproline + NADP+ <=> L-1-Pyrroline-3-hydroxy-5-carboxylate + NADPH + H+ (R03293, EC 1.5.1.2). Catalysed by pyrroline-5-carboxylate reductase: PYCR1.
alpha-D-Ribose 1-phosphate <=> D-Ribose 5-phosphate (R01057, EC 5.4.2.2, 5.4.2.7). Catalysed by phosphoglucomutase: PGM1; phosphoglucomutase / phosphopentomutase: PGM2.
UMP <=> UTP. UTP + H2O <=> UMP + Diphosphate (R00662, EC 3.6.1.9, 3.6.1.-). Catalysed by ectonucleotide pyrophosphatase/phosphodiesterase family member 1/3: ENPP1, ENPP3; putative bifunctional nucleoside triphosphate pyrophosphatase / methyltransferase: ASMTL.
UMP <=> Uridine. UMP + H2O <=> Uridine + Orthophosphate (R00963, EC 3.1.3.5). Catalysed by 5'-nucleotidase: NT5C1B, NT5C2, 141965854, NT5M, NT5C, NT5C1A, 141971208; 5'-nucleotidase: NT5E.
UMP <=> Uridine. UTP + Uridine <=> UDP + UMP (R00967). Catalysed by uridine kinase: 141955278, UCKL1, UCK1.
UMP <=> Uridine. GTP + Uridine <=> GDP + UMP (R00968, EC 2.7.1.48). Catalysed by uridine kinase: 141955278, UCKL1, UCK1.
UMP <=> Uridine. ITP + Uridine <=> IDP + UMP (R00970). Catalysed by uridine kinase: 141955278, UCKL1, UCK1.
UMP <=> Uridine. dGTP + Uridine <=> dGDP + UMP (R01880). Catalysed by uridine kinase: 141955278, UCKL1, UCK1.
UMP <=> Uridine. dTTP + Uridine <=> dTDP + UMP (R02097). Catalysed by uridine kinase: 141955278, UCKL1, UCK1.
UMP <=> Uridine. dCTP + Uridine <=> dCDP + UMP (R02327). Catalysed by uridine kinase: 141955278, UCKL1, UCK1.
UMP <=> Uridine. dUTP + Uridine <=> dUDP + UMP (R02332). Catalysed by uridine kinase: 141955278, UCKL1, UCK1.
Riboflavin <=> FMN. FMN + H2O <=> Riboflavin + Orthophosphate (R00548, EC 3.1.3.2). Catalysed by tartrate-resistant acid phosphatase type 5: ACP5 (141972113).
FAD <=> FMN. FAD + H2O <=> AMP + FMN (R00160, EC 3.6.1.9). Catalysed by ectonucleotide pyrophosphatase/phosphodiesterase family member 1/3: ENPP1, ENPP3.
Thiamin diphosphate <=> Thiamin monophosphate. Thiamin diphosphate + H2O <=> Thiamin monophosphate + Orthophosphate (R00615, EC 3.6.1.15). Catalysed by nucleoside-triphosphatase: NTPCR.
1-Phosphatidyl-D-myo-inositol <=> Inositol 1-phosphate. 1-Phosphatidyl-D-myo-inositol + H2O <=> Inositol 1-phosphate + 1,2-Diacyl-sn-glycerol (R03332, EC 3.1.4.11). Catalysed by phosphatidylinositol phospholipase C, gamma-1: 141957235, PLCG1; phosphatidylinositol phospholipase C, delta: PLCD1, PLCD4, PLCD3; phosphatidylinositol phospholipase C, beta: PLCB1, PLCB4, PLCB2; phosphatidylinositol phospholipase C, gamma-2: PLCG2; phosphatidylinositol phospholipase C, epsilon: PLCE1; phosphatidylinositol phospholipase C, zeta: PLCZ1; phosphatidylinositol phospholipase C, eta: PLCH1, PLCH2.
Inositol 1-phosphate <=> myo-Inositol. Inositol 1-phosphate + H2O <=> myo-Inositol + Orthophosphate (R01185, EC 3.1.3.25). Catalysed by myo-inositol-1(or 4)-monophosphatase: IMPA1, IMPA2.
1-Phosphatidyl-D-myo-inositol <=> 1-Phosphatidyl-1D-myo-inositol 3-phosphate. ATP + 1-Phosphatidyl-D-myo-inositol <=> ADP + 1-Phosphatidyl-1D-myo-inositol 3-phosphate (R03362, EC 2.7.1.137, 2.7.1.154). Catalysed by phosphatidylinositol 3-kinase: PIK3C3 (141973573); phosphatidylinositol-4-phosphate 3-kinase: PIK3C2A (141966165), PIK3C2B (141969519).
1-Phosphatidyl-D-myo-inositol <=> 1-Phosphatidyl-1D-myo-inositol 3-phosphate. 1-Phosphatidyl-1D-myo-inositol 3-phosphate + H2O <=> 1-Phosphatidyl-D-myo-inositol + Orthophosphate (R03363, EC 3.1.3.64, 3.1.3.67). Catalysed by myotubularin: MTM1 (141964477); phosphatidylinositol-3,4,5-trisphosphate 3-phosphatase and dual-specificity protein phosphatase PTEN: PTEN (141968949).
1-Phosphatidyl-D-myo-inositol <=> 1-Phosphatidyl-1D-myo-inositol 4-phosphate. 1-Phosphatidyl-1D-myo-inositol 4-phosphate + H2O <=> 1-Phosphatidyl-D-myo-inositol + Orthophosphate (R11680, EC 3.1.3.-). Catalysed by phosphatidylinositol 4-phosphatase: SACM1L (141958128); phosphatidylinositol 4-phosphatase: INPP5F (141961173).
1-Phosphatidyl-1D-myo-inositol 4-phosphate <=> 1-Phosphatidyl-D-myo-inositol 4,5-bisphosphate. 1-Phosphatidyl-D-myo-inositol 4,5-bisphosphate + H2O <=> 1-Phosphatidyl-1D-myo-inositol 4-phosphate + Orthophosphate (R04404, EC 3.1.3.36). Catalysed by inositol polyphosphate 5-phosphatase INPP5B/F: OCRL (141964486), INPP5B (141969885); inositol polyphosphate 5-phosphatase INPP5E: INPP5E (141968554); synaptojanin: SYNJ2 (141956214), SYNJ1 (141959234).
1-Phosphatidyl-1D-myo-inositol 4-phosphate <=> 1-Phosphatidyl-1D-myo-inositol 3,4-bisphosphate. ATP + 1-Phosphatidyl-1D-myo-inositol 4-phosphate <=> ADP + 1-Phosphatidyl-1D-myo-inositol 3,4-bisphosphate (R05795, EC 2.7.1.154). Catalysed by phosphatidylinositol-4-phosphate 3-kinase: PIK3C2A, PIK3C2B.
1-Phosphatidyl-1D-myo-inositol 3,4-bisphosphate <=> 1-Phosphatidyl-1D-myo-inositol 3-phosphate. 1-Phosphatidyl-1D-myo-inositol 3,4-bisphosphate + H2O <=> 1-Phosphatidyl-1D-myo-inositol 3-phosphate + Orthophosphate (R07299, EC 3.1.3.66). Catalysed by inositol polyphosphate-4-phosphatase: INPP4B, INPP4A.
(GlcN)1 (Ino(acyl)-P)1 (Man)3 (EtN)1 (P)1 <=> (GlcN)1 (Ino(acyl)-P)1 (Man)4 (EtN)1 (P)1. Dolichyl phosphate D-mannose + G00149 <=> Dolichyl phosphate + G00140 (R07129, EC 2.4.1.-). Catalysed by GPI mannosyltransferase 4: PIGZ (141962935).
(GlcN)1 (Ino(acyl)-P)1 (Man)4 (EtN)1 (P)1 <=> (GlcN)1 (Ino(acyl)-P)1 (Man)4 (EtN)2 (P)2. Phosphatidylethanolamine + G00140 <=> 1,2-Diacyl-sn-glycerol + G00141 (R05923, EC 2.7.-.-). Catalysed by GPI ethanolamine phosphate transferase 2/3 subunit F: PIGF.
(GlcN)1 (Ino(acyl)-P)1 (Man)4 (EtN)2 (P)2 <=> (GlcN)1 (Ino(acyl)-P)1 (Man)4 (EtN)3 (P)3. Phosphatidylethanolamine + G00141 <=> 1,2-Diacyl-sn-glycerol + G00151 (R05924, EC 2.7.-.-). Catalysed by GPI ethanolamine phosphate transferase 2/3 subunit F: PIGF; ethanolamine phosphate transferase 2 subunit G: PIGG.
UDP-glucose <=> D-Glucose 1-phosphate. UDP-glucose + H2O <=> UMP + D-Glucose 1-phosphate (R00287, EC 3.6.1.9). Catalysed by ectonucleotide pyrophosphatase/phosphodiesterase family member 1/3: ENPP1, ENPP3.
Sucrose <=> D-Glucose + D-Fructose. Sucrose + H2O <=> D-Fructose + D-Glucose (R00801, EC 3.2.1.20). Catalysed by lysosomal alpha-glucosidase: 141966306, GAA (141967658); neutral alpha-glucosidase C: GANC (141962056).
D-Glucose 1-phosphate <=> alpha-D-Glucose 1,6-bisphosphate. 3-Phospho-D-glyceroyl phosphate + D-Glucose 1-phosphate <=> 3-Phospho-D-glycerate + alpha-D-Glucose 1,6-bisphosphate (R01660, EC 2.7.1.106). Catalysed by glucose-1,6-bisphosphate synthase: PGM2L1 (141966510).
UDP-glucuronate <=> D-Glucuronate. UDP-glucuronate + H2O <=> UDP + D-Glucuronate (R08615, EC 2.4.1.17). Catalysed by glucuronosyltransferase: 141959719.
D-Glucuronolactone <=> D-Glucarate. D-Glucuronolactone + NAD+ + 2 H2O <=> D-Glucarate + NADH + H+ (R02957, EC 1.2.1.3). Catalysed by aldehyde dehydrogenase (NAD+): ALDH2, ALDH3A2; aldehyde dehydrogenase family 9 member A1: ALDH9A1; aldehyde dehydrogenase family 7 member A1: ALDH7A1.
L-Arabitol <=> L-Arabinose. L-Arabitol + NAD+ <=> L-Arabinose + NADH + H+ (R01758, EC 1.1.1.21). Catalysed by aldehyde reductase: 141958998, 141959002.
L-Arabitol <=> L-Arabinose. L-Arabitol + NADP+ <=> L-Arabinose + NADPH + H+ (R01759, EC 1.1.1.21). Catalysed by aldehyde reductase: 141958998, 141959002.
(GlcNAc)3 (Man)3 (Asn)1 <=> (GlcNAc)3 (LFuc)1 (Man)3 (Asn)1. GDP-L-fucose + G00014 <=> GDP + G10770 (R09319, EC 2.4.1.68). Catalysed by glycoprotein 6-alpha-L-fucosyltransferase: FUT8.
(Gal)1 (GlcNAc)3 (LFuc)1 (Man)3 (Asn)1 <=> (Gal)1 (GlcNAc)2 (LFuc)1 (Man)3 (Asn)1. G13057 + H2O <=> N-Acetyl-D-glucosamine + G13058 (R09323, EC 3.2.1.52). Catalysed by hexosaminidase: HEXD (141968007).
Indole-3-acetaldehyde <=> Indole-3-acetate. Indole-3-acetaldehyde + NAD+ + H2O <=> Indole-3-acetate + NADH + H+ (R02678, EC 1.2.1.3). Catalysed by aldehyde dehydrogenase (NAD+): ALDH2, ALDH3A2; aldehyde dehydrogenase family 9 member A1: ALDH9A1; aldehyde dehydrogenase family 7 member A1: ALDH7A1.
L-Formylkynurenine <=> Formylanthranilate. L-Formylkynurenine + H2O <=> Formylanthranilate + L-Alanine (R03936, EC 3.7.1.3). Catalysed by kynureninase: KYNU.
Anthranilate <=> L-Kynurenine. L-Kynurenine + H2O <=> Anthranilate + L-Alanine (R00987, EC 3.7.1.3). Catalysed by kynureninase: KYNU.
L-Kynurenine <=> 4-(2-Aminophenyl)-2,4-dioxobutanoate. L-Kynurenine + 2-Oxoglutarate <=> 4-(2-Aminophenyl)-2,4-dioxobutanoate + L-Glutamate (R01956, EC 2.6.1.7). Catalysed by kynurenine---oxoglutarate transaminase / cysteine-S-conjugate beta-lyase / glutamine---phenylpyruvate transaminase: KYAT3, KYAT1; kynurenine/2-aminoadipate aminotransferase: AADAT.
3-Hydroxyanthranilate <=> Cinnavalininate. 2 3-Hydroxyanthranilate + 4 Oxygen <=> Cinnavalininate + 2 Superoxide + 2 Hydrogen peroxide + 2 H+ (R02670, EC 1.11.1.6). Catalysed by catalase: CAT.
Nicotinate D-ribonucleotide <=> Nicotinate. Nicotinate D-ribonucleotide + Diphosphate + ADP + Orthophosphate <=> Nicotinate + 5-Phospho-alpha-D-ribose 1-diphosphate + ATP + H2O + H+ (R01724, EC 6.3.4.21). Catalysed by nicotinate phosphoribosyltransferase: NAPRT (141957234).
1-Methylnicotinamide <=> N1-Methyl-4-pyridone-5-carboxamide. 1-Methylnicotinamide + Oxygen + H2O <=> N1-Methyl-4-pyridone-5-carboxamide + Hydrogen peroxide + H+ (R04085, EC 1.2.3.1). Catalysed by aldehyde oxidase: AOX1.
1-Methylnicotinamide <=> N1-Methyl-2-pyridone-5-carboxamide. 1-Methylnicotinamide + Oxygen + H2O <=> N1-Methyl-2-pyridone-5-carboxamide + Hydrogen peroxide + H+ (R08408, EC 1.2.3.1). Catalysed by aldehyde oxidase: AOX1.
Nicotinate D-ribonucleotide <=> Deamino-NAD+. Deamino-NAD+ + H2O <=> AMP + Nicotinate D-ribonucleotide (R03004, EC 3.6.1.22, 3.6.1.9). Catalysed by ectonucleotide pyrophosphatase/phosphodiesterase family member 1/3: ENPP1, ENPP3; NAD+ diphosphatase: NUDT13 (141969047), NUDT12 (141974013).
Nicotinate D-ribonucleotide <=> Nicotinate D-ribonucleoside. Nicotinate D-ribonucleotide + H2O <=> Nicotinate D-ribonucleoside + Orthophosphate (R03346, EC 3.1.3.5). Catalysed by 5'-nucleotidase: NT5C1B, NT5C2, 141965854, NT5M, NT5C, NT5C1A, 141971208; 5'-nucleotidase: NT5E.
Nicotinate D-ribonucleotide <=> Nicotinate D-ribonucleoside. Nicotinate D-ribonucleotide + ADP <=> Nicotinate D-ribonucleoside + ATP (R03347, EC 2.7.1.173). Catalysed by nicotinamide/nicotinate riboside kinase: 141965423, NMRK2 (141970902), NMRK1 (141974035).
NAD+ <=> Nicotinamide. NAD+ + H2O <=> Nicotinamide + ADP-ribose (R00102, EC 3.2.2.6). Catalysed by ADP-ribosyl cyclase 2: BST1 (141960023).
NAD+ <=> NADP+. ATP + NAD+ <=> ADP + NADP+ (R00104, EC 2.7.1.23). Catalysed by NAD+ kinase: NADK (141969262), NADK2 (141973489).
NAD+ <=> Nicotinamide. NAD+ + Histone N6-acetyl-L-lysine + H2O <=> Nicotinamide + Histone-L-lysine + O-Acetyl-ADP-ribose + H+ (R10633, EC 2.3.1.286). Catalysed by NAD-dependent protein deacetylase sirtuin 3: SIRT3 (141966125); NAD-dependent protein deacetylase sirtuin 5: SIRT5 (141956986).
NAD+ <=> Nicotinamide. NAD+ + Protein N6-acetyl-L-lysine + H2O <=> Nicotinamide + Protein lysine + O-Acetyl-ADP-ribose + H+ (R10634, EC 2.3.1.286). Catalysed by NAD-dependent protein deacetylase sirtuin 3: SIRT3; NAD-dependent protein deacetylase sirtuin 5: SIRT5.
NAD+ <=> NADP+. NADPH + NAD+ + H+ <=> NADP+ + NADH + H+ (R13176, EC 7.1.1.1). Catalysed by proton-translocating NAD(P)+ transhydrogenase: NNT (141973137).
dGDP <=> dGTP. dGTP + Pyruvate <=> dGDP + Phosphoenolpyruvate (R01858, EC 2.7.1.40). Catalysed by pyruvate kinase: PKM.

The pathway described above: Metabolic pathways - Athene noctua (little owl)
KEGG pathway anoc01100
